Oxidative Phosphorylation in an organism or community that the file does not name
Subsystem of P1_H7 (Mvgnu/glyclact), a genome-scale metabolic model of an organism or community that the file does not name. It holds 43 reactions and 92 genes.
The model file names no subsystems; reactions are grouped by the subsystem or pathway that their identifiers have in BiGG, VMH, KEGG or MetaCyc, so a group may be only a fragment of its pathway.

1. ATP synthase (four protons for one ATP) (periplasm), EC 3.6.3.14
   ADP [cytosol] + 4 H+ [periplasm] + Phosphate [cytosol] <=> ATP [cytosol] + H2O [cytosol] + 3 H+ [cytosol]
   Genes: (HAJMIJPP_02598 and HAJMIJPP_02599 and HAJMIJPP_02601 and HAJMIJPP_02602 and HAJMIJPP_02603 and HAJMIJPP_02604) or (HAJMIJPP_02597 and HAJMIJPP_02598 and HAJMIJPP_02599 and HAJMIJPP_02600 and HAJMIJPP_02601 and HAJMIJPP_02602 and HAJMIJPP_02603 and HAJMIJPP_02604) or (HAJMIJPP_02596 and HAJMIJPP_02597 and HAJMIJPP_02598 and HAJMIJPP_02599 and HAJMIJPP_02600 and HAJMIJPP_02601 and HAJMIJPP_02602 and HAJMIJPP_02603 and HAJMIJPP_02604)

2. Calcium transport via ABC system, EC 3.6.3.8
   ATP [cytosol] + Calcium [extracellular space] + H2O [cytosol] => ADP [cytosol] + Calcium [cytosol] + H+ [cytosol] + Phosphate [cytosol]
   Genes: HAJMIJPP_01996

3. Cytochrome oxidase bd (ubiquinol-8: 2 protons) (periplasm)
   2 H+ [cytosol] + 0.5 O2 [cytosol] + Ubiquinol-8 [cytosol] => H2O [cytosol] + 2 H+ [periplasm] + Ubiquinone-8 [cytosol]
   Genes: HAJMIJPP_01174 or (HAJMIJPP_01173 and HAJMIJPP_01174) or (HAJMIJPP_01464 and HAJMIJPP_01651) or (HAJMIJPP_01172 and HAJMIJPP_01173 and HAJMIJPP_01174)

4. Cytochrome oxidase bo3 (ubiquinol-8: 4 protons) (periplasm)
   4 H+ [cytosol] + 0.5 O2 [cytosol] + Ubiquinol-8 [cytosol] => H2O [cytosol] + 4 H+ [periplasm] + Ubiquinone-8 [cytosol]
   Genes: HAJMIJPP_02135 or (HAJMIJPP_02134 and HAJMIJPP_02135 and HAJMIJPP_02136 and HAJMIJPP_02137)

5. Formate dehydrogenase (quinone-8) (periplasm)
   Formate [periplasm] + 2 H+ [cytosol] + Ubiquinone-8 [cytosol] => CO2 [periplasm] + H+ [periplasm] + Ubiquinol-8 [cytosol]
   Genes: (HAJMIJPP_01599 and HAJMIJPP_01600 and HAJMIJPP_01601) or (HAJMIJPP_01601 and HAJMIJPP_04410 and HAJMIJPP_04411) or (HAJMIJPP_04410 and HAJMIJPP_04411 and HAJMIJPP_04412)

6. Formate dehydrogenase (quinone-8) (periplasm), EC 1.2.2.1
   Formate [periplasm] + 2 H+ [cytosol] + Ubiquinone-8 [cytosol] => CO2 [cytosol] + H+ [periplasm] + Ubiquinol-8 [cytosol]
   Genes: (HAJMIJPP_01599 and HAJMIJPP_01600 and HAJMIJPP_01601) or (HAJMIJPP_04410 and HAJMIJPP_04411 and HAJMIJPP_04412)

7. Glycerol-3-phosphate dehydrogenase (ubiquinone-8)
   Glycerol 3-phosphate + Ubiquinone-8 => Dihydroxyacetone phosphate + Ubiquinol-8  (cytosol)
   Genes: HAJMIJPP_03382 or (HAJMIJPP_00102 and HAJMIJPP_00103 and HAJMIJPP_00104)

8. Glucose dehydrogenase (ubiquinone-8 as acceptor) (periplasm)
   D-Glucose [periplasm] + H2O [periplasm] + Ubiquinone-8 [cytosol] => D-Gluconate [periplasm] + H+ [periplasm] + Ubiquinol-8 [cytosol]
   Genes: HAJMIJPP_01022 or HAJMIJPP_02887

9. Hydrogenase (ubiquinone-8: 2 protons) (periplasm)
   Hydrogen [cytosol] + 2 H+ [cytosol] + Ubiquinone-8 [cytosol] => 2 H+ [periplasm] + Ubiquinol-8 [cytosol]
   Genes: (HAJMIJPP_04301 and HAJMIJPP_04302 and HAJMIJPP_04303 and HAJMIJPP_04304) or (HAJMIJPP_04301 and HAJMIJPP_04302 and HAJMIJPP_04304 and HAJMIJPP_04305 and HAJMIJPP_04306) or (HAJMIJPP_04301 and HAJMIJPP_04302 and HAJMIJPP_04303 and HAJMIJPP_04304 and HAJMIJPP_04305 and HAJMIJPP_04306)

10. D-lactate dehydrogenase
   D-Lactate + Ubiquinone-8 => Pyruvate + Ubiquinol-8  (cytosol)
   Genes: HAJMIJPP_00184

11. Pyruvate oxidase
   H2O + Pyruvate + Ubiquinone-8 => Acetate + CO2 + Ubiquinol-8  (cytosol)
   Genes: HAJMIJPP_00964

12. L-Lactate dehydrogenase (ubiquinone), EC 1.1.2.3
   L-Lactate + Ubiquinone-8 => Pyruvate + Ubiquinol-8  (cytosol)
   Genes: HAJMIJPP_02747

13. NADH dehydrogenase (ubiquinone-8 & 3 protons) (periplasm), EC 1.6.5.3
   4 H+ [cytosol] + NADH [cytosol] + Ubiquinone-8 [cytosol] => 3 H+ [periplasm] + NAD+ [cytosol] + Ubiquinol-8 [cytosol]
   Genes: (HAJMIJPP_00072 and HAJMIJPP_00073 and HAJMIJPP_00075 and HAJMIJPP_00078 and HAJMIJPP_00079) or (HAJMIJPP_00071 and HAJMIJPP_00072 and HAJMIJPP_00073 and HAJMIJPP_00074 and HAJMIJPP_00075 and HAJMIJPP_00078 and HAJMIJPP_00079 and HAJMIJPP_00080 and HAJMIJPP_00081 and HAJMIJPP_00082 and HAJMIJPP_00083) or (HAJMIJPP_00071 and HAJMIJPP_00072 and HAJMIJPP_00073 and HAJMIJPP_00074 and HAJMIJPP_00075 and HAJMIJPP_00077 and HAJMIJPP_00078 and HAJMIJPP_00079 and HAJMIJPP_00080 and HAJMIJPP_00081 and HAJMIJPP_00082 and HAJMIJPP_00083) or (HAJMIJPP_00072 and HAJMIJPP_00073 and HAJMIJPP_00074 and HAJMIJPP_00075 and HAJMIJPP_00077 and HAJMIJPP_00078 and HAJMIJPP_00079 and HAJMIJPP_00080 and HAJMIJPP_00081 and HAJMIJPP_00082 and HAJMIJPP_00083 and HAJMIJPP_00084) or (HAJMIJPP_00071 and HAJMIJPP_00072 and HAJMIJPP_00073 and HAJMIJPP_00074 and HAJMIJPP_00075 and HAJMIJPP_00077 and HAJMIJPP_00078 and HAJMIJPP_00079 and HAJMIJPP_00080 and HAJMIJPP_00081 and HAJMIJPP_00082 and HAJMIJPP_00083 and HAJMIJPP_00084)

14. NADH dehydrogenase (ubiquinone-8 )
   H+ + NADH + Ubiquinone-8 => NAD+ + Ubiquinol-8  (cytosol)
   Genes: HAJMIJPP_00803 or HAJMIJPP_02614 or HAJMIJPP_02969 or HAJMIJPP_03507 or HAJMIJPP_03904

15. NADPH Quinone Reductase (Ubiquinone-8)
   H+ + NADPH + Ubiquinone-8 => NADP+ + Ubiquinol-8  (cytosol)
   Genes: HAJMIJPP_01786 or HAJMIJPP_04204

16. NAD transhydrogenase, EC 1.6.1.1, 1.6.1.2, 1.6.1.3
   NAD+ + NADPH => NADH + NADP+  (cytosol)
   Genes: HAJMIJPP_04473 or (HAJMIJPP_02341 and HAJMIJPP_02342)

17. Nitrate reductase (Ubiquinol-8) (periplasm)
   2 H+ [cytosol] + Nitrate [cytosol] + Ubiquinol-8 [cytosol] => H2O [cytosol] + 2 H+ [periplasm] + Nitrite [cytosol] + Ubiquinone-8 [cytosol]
   Genes: (HAJMIJPP_00764 and HAJMIJPP_00765 and HAJMIJPP_00766 and HAJMIJPP_00767) or (HAJMIJPP_01610 and HAJMIJPP_01611 and HAJMIJPP_01612 and HAJMIJPP_01613)

18. Nitrite Reductase (NADH), EC 1.7.1.15, 1.7.1.4
   5 H+ + 3 NADH + Nitrite => 2 H2O + 3 NAD+ + Ammonium  (cytosol)
   Genes: HAJMIJPP_00758 or (HAJMIJPP_03421 and HAJMIJPP_03422)

19. Polyphosphate kinase
   ATP + Phosphate => ADP + Diphosphate  (cytosol)
   Genes: HAJMIJPP_01598 or HAJMIJPP_03759

20. Polyphosphate kinase
   ATP + Diphosphate => ADP + Inorganic triphosphate  (cytosol)
   Genes: HAJMIJPP_01598 or HAJMIJPP_03759

21. Quinol monooxygenase (Ubiquinol-8)
   2 O2 + Ubiquinol-8 => 2 H+ + 2 Superoxide anion + Ubiquinone-8  (cytosol)
   Genes: HAJMIJPP_01785

22. Succinate dehydrogenase (irreversible)
   Ubiquinone-8 + Succinate => Fumarate + Ubiquinol-8  (cytosol)
   Genes: (HAJMIJPP_01182 and HAJMIJPP_01183) or (HAJMIJPP_01182 and HAJMIJPP_01183 and HAJMIJPP_01184) or (HAJMIJPP_01182 and HAJMIJPP_01183 and HAJMIJPP_01184 and HAJMIJPP_01185)

23. Tetrathionate Dehydrogenase ubiquinone 8  periplasm
   Ubiquinol-8 [cytosol] + Tetrathionate [periplasm] => 2 H+ [periplasm] + Ubiquinone-8 [cytosol] + 2 Thiosulfate [periplasm]

24. NAD(P) transhydrogenase (periplasm), EC 1.6.1.1
   2 H+ [periplasm] + NADH [cytosol] + NADP+ [cytosol] => 2 H+ [cytosol] + NAD+ [cytosol] + NADPH [cytosol]
   Genes: HAJMIJPP_02341 and HAJMIJPP_02342

25. Thioredoxin reductase (NADPH), EC 1.6.4.5, 1.8.1.9
   H+ + NADPH + Oxidized thioredoxin => NADP+ + Reduced thioredoxin  (cytosol)
   Genes: HAJMIJPP_02063 or HAJMIJPP_03664 or HAJMIJPP_04592 or (HAJMIJPP_00945 and HAJMIJPP_03664) or (HAJMIJPP_00945 and HAJMIJPP_04592)

26. Cytochrome oxidase bd (menaquinol-8: 2 protons) (periplasm)
   2 H+ [cytosol] + Menaquinol 8 [cytosol] + 0.5 O2 [cytosol] => H2O [cytosol] + 2 H+ [periplasm] + Menaquinone 8 [cytosol]
   Genes: HAJMIJPP_01174 or HAJMIJPP_04526

27. Formate Dehydrogenase (menaquinone-8) (periplasm)
   Formate [periplasm] + 2 H+ [cytosol] + Menaquinone 8 [cytosol] => CO2 [periplasm] + H+ [periplasm] + Menaquinol 8 [cytosol]
   Genes: (HAJMIJPP_01599 and HAJMIJPP_01600 and HAJMIJPP_01601) or (HAJMIJPP_01601 and HAJMIJPP_04410 and HAJMIJPP_04411) or (HAJMIJPP_04410 and HAJMIJPP_04411 and HAJMIJPP_04412)

28. Dimethyl sulfoxide reductase (Menaquinol 8) (periplasm)
   Dimethyl sulfoxide [periplasm] + Menaquinol 8 [cytosol] => Dimethyl sulfide [periplasm] + H2O [periplasm] + Menaquinone 8 [cytosol]
   Genes: (HAJMIJPP_00936 and HAJMIJPP_00937 and HAJMIJPP_00938) or (HAJMIJPP_00937 and HAJMIJPP_02286 and HAJMIJPP_02288)

29. Formate Dehydrogenase (menaquinone-8) (periplasm), EC 1.2.2.1
   Formate [periplasm] + 2 H+ [cytosol] + Menaquinone 8 [cytosol] => CO2 [cytosol] + H+ [periplasm] + Menaquinol 8 [cytosol]
   Genes: (HAJMIJPP_01599 and HAJMIJPP_01600 and HAJMIJPP_01601) or (HAJMIJPP_04410 and HAJMIJPP_04411 and HAJMIJPP_04412)

30. Nitrate reductase (Menaquinol-8)
   2 H+ [cytosol] + Menaquinol 8 [cytosol] + Nitrate [cytosol] => H2O [cytosol] + 2 H+ [extracellular space] + Menaquinone 8 [cytosol] + Nitrite [cytosol]
   Genes: HAJMIJPP_00759

31. Glycerol-3-phosphate dehydrogenase (menaquinone-8)
   Glycerol 3-phosphate + Menaquinone 8 => Dihydroxyacetone phosphate + Menaquinol 8  (cytosol)
   Genes: HAJMIJPP_00102 and HAJMIJPP_00103 and HAJMIJPP_00104

32. Nitrate reductase (Menaquinol-8) (periplasm)
   2 H+ [cytosol] + Menaquinol 8 [cytosol] + Nitrate [cytosol] => H2O [cytosol] + 2 H+ [periplasm] + Menaquinone 8 [cytosol] + Nitrite [cytosol]
   Genes: (HAJMIJPP_00764 and HAJMIJPP_00765 and HAJMIJPP_00766 and HAJMIJPP_00767) or (HAJMIJPP_01610 and HAJMIJPP_01611 and HAJMIJPP_01612 and HAJMIJPP_01613)

33. L-Lactate dehydrogenase (menaquinone), EC 1.1.2.3
   L-Lactate + Menaquinone 8 => Menaquinol 8 + Pyruvate  (cytosol)
   Genes: HAJMIJPP_02747

34. Quinol monooxygenase (menaquinol 8)
   Menaquinol 8 + 2 O2 => 2 H+ + Menaquinone 8 + 2 Superoxide anion  (cytosol)
   Genes: HAJMIJPP_01785

35. NADH dehydrogenase (menaquinone-8 & 0 protons)
   H+ + Menaquinone 8 + NADH => Menaquinol 8 + NAD+  (cytosol)
   Genes: HAJMIJPP_00803 or HAJMIJPP_02614 or HAJMIJPP_02969 or HAJMIJPP_03507 or HAJMIJPP_03904

36. NADH dehydrogenase (menaquinone-8 & 3 protons) (periplasm), EC 1.6.5.3
   4 H+ [cytosol] + Menaquinone 8 [cytosol] + NADH [cytosol] => 3 H+ [periplasm] + Menaquinol 8 [cytosol] + NAD+ [cytosol]
   Genes: (HAJMIJPP_00072 and HAJMIJPP_00073 and HAJMIJPP_00075 and HAJMIJPP_00078 and HAJMIJPP_00079) or (HAJMIJPP_00071 and HAJMIJPP_00072 and HAJMIJPP_00073 and HAJMIJPP_00074 and HAJMIJPP_00075 and HAJMIJPP_00078 and HAJMIJPP_00079 and HAJMIJPP_00080 and HAJMIJPP_00081 and HAJMIJPP_00082 and HAJMIJPP_00083) or (HAJMIJPP_00071 and HAJMIJPP_00072 and HAJMIJPP_00073 and HAJMIJPP_00074 and HAJMIJPP_00075 and HAJMIJPP_00077 and HAJMIJPP_00078 and HAJMIJPP_00079 and HAJMIJPP_00080 and HAJMIJPP_00081 and HAJMIJPP_00082 and HAJMIJPP_00083) or (HAJMIJPP_00072 and HAJMIJPP_00073 and HAJMIJPP_00074 and HAJMIJPP_00075 and HAJMIJPP_00077 and HAJMIJPP_00078 and HAJMIJPP_00079 and HAJMIJPP_00080 and HAJMIJPP_00081 and HAJMIJPP_00082 and HAJMIJPP_00083 and HAJMIJPP_00084) or (HAJMIJPP_00071 and HAJMIJPP_00072 and HAJMIJPP_00073 and HAJMIJPP_00074 and HAJMIJPP_00075 and HAJMIJPP_00077 and HAJMIJPP_00078 and HAJMIJPP_00079 and HAJMIJPP_00080 and HAJMIJPP_00081 and HAJMIJPP_00082 and HAJMIJPP_00083 and HAJMIJPP_00084)

37. NADPH Quinone Reductase (Menaquinone-8)
   H+ + Menaquinone 8 + NADPH => Menaquinol 8 + NADP+  (cytosol)
   Genes: HAJMIJPP_01786

38. Dimethyl sulfoxide reductase (Demethylmenaquinol 8) (periplasm)
   2-Demethylmenaquinol 8 [cytosol] + Dimethyl sulfoxide [periplasm] => 2-Demethylmenaquinone 8 [cytosol] + Dimethyl sulfide [periplasm] + H2O [periplasm]
   Genes: HAJMIJPP_00936 and HAJMIJPP_00937 and HAJMIJPP_00938

39. Glycerol-3-phosphate dehydrogenase (demethylmenaquinone-8), EC 1.1.99.5
   2-Demethylmenaquinone 8 + Glycerol 3-phosphate => 2-Demethylmenaquinol 8 + Dihydroxyacetone phosphate  (cytosol)
   Genes: HAJMIJPP_00102 and HAJMIJPP_00103 and HAJMIJPP_00104

40. Trimethylamine N-oxide reductase (demethylmenaquinol 8) (periplasm)
   2-Demethylmenaquinol 8 [cytosol] + H+ [periplasm] + Trimethylamine N-oxide [periplasm] => 2-Demethylmenaquinone 8 [cytosol] + H2O [periplasm] + Trimethylamine [periplasm]

41. NADH dehydrogenase (demethylmenaquinone-8 & 3 protons) (periplasm), EC 1.6.5.3
   2-Demethylmenaquinone 8 [cytosol] + 4 H+ [cytosol] + NADH [cytosol] => 2-Demethylmenaquinol 8 [cytosol] + 3 H+ [periplasm] + NAD+ [cytosol]
   Genes: (HAJMIJPP_00072 and HAJMIJPP_00073 and HAJMIJPP_00075 and HAJMIJPP_00078 and HAJMIJPP_00079) or (HAJMIJPP_00071 and HAJMIJPP_00072 and HAJMIJPP_00073 and HAJMIJPP_00074 and HAJMIJPP_00075 and HAJMIJPP_00078 and HAJMIJPP_00079 and HAJMIJPP_00080 and HAJMIJPP_00081 and HAJMIJPP_00082 and HAJMIJPP_00083) or (HAJMIJPP_00071 and HAJMIJPP_00072 and HAJMIJPP_00073 and HAJMIJPP_00074 and HAJMIJPP_00075 and HAJMIJPP_00077 and HAJMIJPP_00078 and HAJMIJPP_00079 and HAJMIJPP_00080 and HAJMIJPP_00081 and HAJMIJPP_00082 and HAJMIJPP_00083) or (HAJMIJPP_00072 and HAJMIJPP_00073 and HAJMIJPP_00074 and HAJMIJPP_00075 and HAJMIJPP_00077 and HAJMIJPP_00078 and HAJMIJPP_00079 and HAJMIJPP_00080 and HAJMIJPP_00081 and HAJMIJPP_00082 and HAJMIJPP_00083 and HAJMIJPP_00084) or (HAJMIJPP_00071 and HAJMIJPP_00072 and HAJMIJPP_00073 and HAJMIJPP_00074 and HAJMIJPP_00075 and HAJMIJPP_00077 and HAJMIJPP_00078 and HAJMIJPP_00079 and HAJMIJPP_00080 and HAJMIJPP_00081 and HAJMIJPP_00082 and HAJMIJPP_00083 and HAJMIJPP_00084)

42. NADH dehydrogenase (demethylmenaquinone-8 & 0 protons)
   2-Demethylmenaquinone 8 + H+ + NADH => 2-Demethylmenaquinol 8 + NAD+  (cytosol)
   Genes: HAJMIJPP_00803 or HAJMIJPP_02614 or HAJMIJPP_02969 or HAJMIJPP_03507 or HAJMIJPP_03904

43. NADPH Quinone Reductase (2-Demethylmenaquinone-8)
   2-Demethylmenaquinone 8 + H+ + NADPH => 2-Demethylmenaquinol 8 + NADP+  (cytosol)
   Genes: HAJMIJPP_01786